filtered-Reactions.tbl (DriesClose/Validation-PaRMMoSaHN): lotaustralin degradation
Organism: an organism or community that the file does not name
15 reactions and 4 genes.

1. cellobiose glucohydrolase (rxn00020_c0), EC 3.2.1.21
   H2O + CELB → 2 beta-D-Glucose  (cytosol)
   Genes: OCPOBL_15710 or OCPOBL_19785 or OCPOBL_20655 or OCPOBL_24175

2. cellobiose glucohydrolase (rxn00222_c0), EC 3.2.1.21
   H2O + CELB → 2 D-Glucose  (cytosol)
   Genes: OCPOBL_15710 or OCPOBL_19785 or OCPOBL_20655 or OCPOBL_24175

3. beta-glucosidase (methyl-alpha-D-glucoside) (rxn09978_c0), EC 3.2.1.21
   H2O + alpha-Methyl-D-glucoside ⇌ D-Glucose + Methanol  (cytosol)
   Genes: OCPOBL_15710 or OCPOBL_19785 or OCPOBL_20655 or OCPOBL_24175

4. beta-glucosidase (rxn09979_c0), EC 3.2.1.21
   H2O + beta-Methylglucoside ⇌ D-Glucose + Methanol  (cytosol)
   Genes: OCPOBL_15710 or OCPOBL_19785 or OCPOBL_20655 or OCPOBL_24175

5. beta-D-Glucosyl-2-coumarinate glucohydrolase (rxn03402_c0), EC 3.2.1.21
   H2O + beta-D-Glucosyl-2-coumarinate → D-Glucose + 2-Coumarinate  (cytosol)
   Genes: OCPOBL_15710 or OCPOBL_19785 or OCPOBL_20655 or OCPOBL_24175

6. D-Glucoside glucohydrolase (rxn06403_c0), EC 3.2.1.21
   H2O + D-Glucoside → D-Glucose + ROH  (cytosol)
   Genes: OCPOBL_15710 or OCPOBL_19785 or OCPOBL_20655 or OCPOBL_24175

7. Cyanoglycoside glucohydrolase (rxn06823_c0), EC 3.2.1.21
   H2O + Cyanoglycoside → D-Glucose + Cyanohydrin  (cytosol)
   Genes: OCPOBL_15710 or OCPOBL_19785 or OCPOBL_20655 or OCPOBL_24175

8. cellobiose glucohydrolase (rxn15007_c0), EC 3.2.1.21
   H2O + beta-Cellobiose → 2 beta-D-Glucose  (cytosol)
   Genes: OCPOBL_15710 or OCPOBL_19785 or OCPOBL_20655 or OCPOBL_24175

9. cellobiose glucohydrolase (rxn15033_c0), EC 3.2.1.21
   H2O + alpha-Cellobiose → 2 ALPHA-D-GLUCOSE  (cytosol)
   Genes: OCPOBL_15710 or OCPOBL_19785 or OCPOBL_20655 or OCPOBL_24175

10. Cyanoglycoside glucohydrolase (rxn15501_c0), EC 3.2.1.21
   H2O + Cyanoglycoside → beta-D-Glucose + Cyanohydrin  (cytosol)
   Genes: OCPOBL_15710 or OCPOBL_19785 or OCPOBL_20655 or OCPOBL_24175

11. Cyanoglycoside glucohydrolase (rxn15502_c0), EC 3.2.1.21
   H2O + Cyanoglycoside → Cyanohydrin + ALPHA-D-GLUCOSE  (cytosol)
   Genes: OCPOBL_15710 or OCPOBL_19785 or OCPOBL_20655 or OCPOBL_24175

12. beta-D-Glucosyl-2-coumarinate glucohydrolase (rxn15505_c0), EC 3.2.1.21
   H2O + beta-D-Glucosyl-2-coumarinate → beta-D-Glucose + 2-Coumarinate  (cytosol)
   Genes: OCPOBL_15710 or OCPOBL_19785 or OCPOBL_20655 or OCPOBL_24175

13. beta-D-Glucosyl-2-coumarinate glucohydrolase (rxn15506_c0), EC 3.2.1.21
   H2O + beta-D-Glucosyl-2-coumarinate → 2-Coumarinate + ALPHA-D-GLUCOSE  (cytosol)
   Genes: OCPOBL_15710 or OCPOBL_19785 or OCPOBL_20655 or OCPOBL_24175

14. 1,4-beta-D-Glucan glucohydrolase (rxn15575_c0), EC 3.2.1.21
   H2O + Cellulose → beta-D-Glucose  (cytosol)
   Genes: OCPOBL_15710 or OCPOBL_19785 or OCPOBL_20655 or OCPOBL_24175

15. Extracellular cellulose degradation (rxn90112_c0), EC 3.2.1.21
   499 H2O + Cellulose-e0 → 500 D-Glucose  (extracellular space)
   Genes: OCPOBL_15710 or OCPOBL_19785 or OCPOBL_20655 or OCPOBL_24175